Pathway: Biosynthesis of secondary metabolites - Nonomuraea phyllanthi (part 2 of 3)
KEGG pathway now01110
Organism: Nonomuraea phyllanthi (Prokaryotes > Bacteria > Actinomycetota > Nonomuraea)
Derived from the reference map by orthology, which does not show that the pathway is active here.

Shikimate pathway, phosphoenolpyruvate + erythrose-4P => chorismate (module M00022, partly present)
1) Phosphoenolpyruvate + D-Erythrose 4-phosphate <=> 2-Dehydro-3-deoxy-D-arabino-heptonate 7-phosphate. Phosphoenolpyruvate + D-Erythrose 4-phosphate + H2O <=> 2-Dehydro-3-deoxy-D-arabino-heptonate 7-phosphate + Orthophosphate (R01826, EC 2.5.1.54). Catalysed by 3-deoxy-7-phosphoheptulonate synthase: GBF35_07925, GBF35_19835.
2) 2-Dehydro-3-deoxy-D-arabino-heptonate 7-phosphate <=> 3-Dehydroquinate. 2-Dehydro-3-deoxy-D-arabino-heptonate 7-phosphate <=> 3-Dehydroquinate + Orthophosphate (R03083, EC 4.2.3.4). Catalysed by 3-dehydroquinate synthase: GBF35_36190.
3) 3-Dehydroquinate <=> 3-Dehydroshikimate. 3-Dehydroquinate <=> 3-Dehydroshikimate + H2O (R03084, EC 4.2.1.10). Catalysed by 3-dehydroquinate dehydratase II: aroQ (GBF35_36185).
4) 3-Dehydroshikimate <=> Shikimate. Reaction R02413. No gene is listed for this step.
5) Shikimate <=> Shikimate 3-phosphate. ATP + Shikimate <=> ADP + Shikimate 3-phosphate (R02412, EC 2.7.1.71). Catalysed by shikimate kinase: GBF35_36195, GBF35_42030.
6) Shikimate 3-phosphate <=> 5-O-(1-Carboxyvinyl)-3-phosphoshikimate. Phosphoenolpyruvate + Shikimate 3-phosphate <=> Orthophosphate + 5-O-(1-Carboxyvinyl)-3-phosphoshikimate (R03460, EC 2.5.1.19). Catalysed by 3-phosphoshikimate 1-carboxyvinyltransferase: aroA (GBF35_43835).
7) 5-O-(1-Carboxyvinyl)-3-phosphoshikimate <=> Chorismate. 5-O-(1-Carboxyvinyl)-3-phosphoshikimate <=> Chorismate + Orthophosphate (R01714, EC 4.2.3.5). Catalysed by chorismate synthase: aroC (GBF35_36200).

Trehalose biosynthesis, D-glucose-1P => trehalose (module M00565, partly present)
1) D-Glucose 1-phosphate <=> ADP-glucose. ATP + D-Glucose 1-phosphate <=> Diphosphate + ADP-glucose (R00948, EC 2.7.7.27). Catalysed by glucose-1-phosphate adenylyltransferase: glgC (GBF35_34470).
2) ADP-glucose <=> Amylose. Reaction R02421. No gene is listed for this step.
3) Amylose <=> Starch (R02110, EC 2.4.1.18). Catalysed by 1,4-alpha-glucan branching enzyme: glgB (GBF35_43120).
4) Starch <=> Maltodextrin. Starch + n H2O <=> (n+1) Maltodextrin (R11261, EC 3.2.1.68). Catalysed by isoamylase: glgX (GBF35_08360), GBF35_17340, glgX (GBF35_36705).
5) Maltodextrin <=> 1-alpha-D-[(1->4)-alpha-D-Glucosyl](n-1)-alpha-D-glucopyranoside (R01824, EC 5.4.99.15). Catalysed by (1->4)-alpha-D-glucan 1-alpha-D-glucosylmutase: treY (GBF35_08365).
6) 1-alpha-D-[(1->4)-alpha-D-Glucosyl](n-1)-alpha-D-glucopyranoside <=> alpha,alpha-Trehalose. 1-alpha-D-[(1->4)-alpha-D-Glucosyl](n-1)-alpha-D-glucopyranoside + H2O <=> alpha,alpha-Trehalose + Maltodextrin (R11256, EC 3.2.1.141). Catalysed by maltooligosyltrehalose trehalohydrolase: treZ (GBF35_08370).

Phenylalanine biosynthesis, chorismate => phenylpyruvate => phenylalanine (module M00024, partly present)
1) Chorismate <=> Prephenate (R01715, EC 5.4.99.5). Catalysed by chorismate mutase: GBF35_18435; chorismate mutase: aroH (GBF35_18950).
2) Prephenate <=> Phenylpyruvate. Prephenate <=> Phenylpyruvate + H2O + CO2 (R01373, EC 4.2.1.51). Catalysed by prephenate dehydratase: pheA (GBF35_00905).
3) Phenylpyruvate <=> L-Phenylalanine. L-Phenylalanine + 2-Oxoglutarate <=> Phenylpyruvate + L-Glutamate (R00694, EC 2.6.1.1, 2.6.1.9). Catalysed by aspartate aminotransferase: GBF35_04635, GBF35_51055; histidinol-phosphate aminotransferase: hisC, GBF35_18510.

dTDP-L-megosamine biosynthesis (module M00800, partly present)
1) dTDP-4-oxo-6-deoxy-D-glucose <=> dTDP-3,4-dioxo-2,6-dideoxy-D-glucose. dTDP-4-oxo-6-deoxy-D-glucose <=> dTDP-3,4-dioxo-2,6-dideoxy-D-glucose + H2O (R05518, EC 4.2.1.159). Catalysed by dTDP-4-dehydro-6-deoxy-alpha-D-glucopyranose 2,3-dehydratase: GBF35_40110.
2) dTDP-3,4-dioxo-2,6-dideoxy-D-glucose <=> dTDP-3-amino-2,3,6-trideoxy-4-keto-D-glucose. dTDP-3,4-dioxo-2,6-dideoxy-D-glucose + L-Glutamate <=> dTDP-3-amino-2,3,6-trideoxy-4-keto-D-glucose + 2-Oxoglutarate (R06631, EC 2.6.1.-). Catalysed by dTDP-3-amino-2,3,6-trideoxy-4-keto-D-glucose/dTDP-3-amino-3,4,6-trideoxy-alpha-D-glucose/dTDP-2,6-dideoxy-D-kanosamine transaminase: GBF35_40090.
3) dTDP-3-amino-2,3,6-trideoxy-4-keto-D-glucose <=> dTDP-3-N,N-dimethylamino-2,3,6-trideoxy-4-keto-D-glucose. Reaction R11045. No gene is listed for this step.
4) dTDP-3-N,N-dimethylamino-2,3,6-trideoxy-4-keto-D-glucose <=> dTDP-3-N,N-dimethylamino-4-oxo-2,3,6-trideoxy-L-allose (R11046, EC 5.1.3.-). Catalysed by 5-epimerase: GBF35_40095.
5) dTDP-3-N,N-dimethylamino-4-oxo-2,3,6-trideoxy-L-allose <=> dTDP-L-megosamine. Reaction R11047. No gene is listed for this step.

Ergothioneine biosynthesis, bacteria, histidine => ergothioneine (module M01062, partly present)
1) L-Glutamate + L-Cysteine => gamma-L-Glutamyl-L-cysteine. ATP + L-Glutamate + L-Cysteine <=> ADP + Orthophosphate + gamma-L-Glutamyl-L-cysteine (R00894, EC 6.3.2.2). Catalysed by glutamate---cysteine ligase: egtA (GBF35_07820).
2) New starting compound: L-Histidine => Hercynine. L-Histidine + 3 S-Adenosyl-L-methionine + H+ <=> Hercynine + 3 S-Adenosyl-L-homocysteine (R01169, EC 2.1.1.44). Catalysed by L-histidine Nalpha-methyltransferase: egtD (GBF35_07835).
3) gamma-L-Glutamyl-L-cysteine + Hercynine => gamma-L-Glutamyl-S-(hercyn-2-yl)-L-cysteine S-oxide. Hercynine + gamma-L-Glutamyl-L-cysteine + Oxygen <=> gamma-L-Glutamyl-S-(hercyn-2-yl)-L-cysteine S-oxide + H2O (R11013, EC 1.14.99.50). Catalysed by gamma-glutamyl hercynylcysteine S-oxide synthase: egtB (GBF35_07825).
4) gamma-L-Glutamyl-S-(hercyn-2-yl)-L-cysteine S-oxide => S-(Hercyn-2-yl)-L-cysteine S-oxide. gamma-L-Glutamyl-S-(hercyn-2-yl)-L-cysteine S-oxide + H2O <=> S-(Hercyn-2-yl)-L-cysteine S-oxide + L-Glutamate (R11021, EC 3.5.1.118). Catalysed by gamma-glutamyl hercynylcysteine S-oxide hydrolase: egtC (GBF35_07830).
5) S-(Hercyn-2-yl)-L-cysteine S-oxide => Ergothioneine. Reaction R11023. No gene is listed for this step.

Further reactions
* 3-Oxo-OPC8-CoA <=> OPC6-CoA. OPC6-CoA + Acetyl-CoA <=> CoA + 3-Oxo-OPC8-CoA (R07891, EC 2.3.1.16). Catalysed by acetyl-CoA acyltransferase: GBF35_04570, GBF35_43235, GBF35_36935.
* 3-Oxo-OPC6-CoA <=> OPC4-CoA. OPC4-CoA + Acetyl-CoA <=> CoA + 3-Oxo-OPC6-CoA (R07895, EC 2.3.1.16). Catalysed by acetyl-CoA acyltransferase: GBF35_04570, GBF35_43235, GBF35_36935.
* 3-Oxo-OPC4-CoA <=> (+)-7-Isojasmonic acid CoA. (+)-7-Isojasmonic acid CoA + Acetyl-CoA <=> CoA + 3-Oxo-OPC4-CoA (R07899, EC 2.3.1.16). Catalysed by acetyl-CoA acyltransferase: GBF35_04570, GBF35_43235, GBF35_36935.
* Acetyl-CoA <=> Acetoacetyl-CoA. 2 Acetyl-CoA <=> CoA + Acetoacetyl-CoA (R00238, EC 2.3.1.16, 2.3.1.9). Catalysed by acetyl-CoA C-acetyltransferase: GBF35_04570, GBF35_07145, GBF35_08760, GBF35_14505, GBF35_25040, GBF35_43235, GBF35_45055; acetyl-CoA acyltransferase: GBF35_04570, GBF35_43235, GBF35_36935.
* trans-Anhydromevalonate 5-phosphate <=> Isopentenyl phosphate. trans-Anhydromevalonate 5-phosphate <=> Isopentenyl phosphate + CO2 (R12895, EC 4.1.1.126). Catalysed by flavin prenyltransferase: GBF35_47215.
* (5S,6S)-6-Amino-5-hydroxycyclohexa-1,3-diene-1-carboxylate <=> (1R,6S)-6-Amino-5-oxocyclohex-2-ene-1-carboxylate (R09707, EC 5.3.3.17). Catalysed by trans-2,3-dihydro-3-hydroxyanthranilate isomerase: GBF35_00090.
* 5-Methylphenazine-1-carboxylate <=> Pyocyanine. 5-Methylphenazine-1-carboxylate + NADH + Oxygen <=> Pyocyanine + NAD+ + CO2 + H2O (R11346, EC 1.14.13.218). Catalysed by 5-methylphenazine-1-carboxylate 1-monooxygenase: GBF35_47245.
* 4-Hydroxy-3-polyprenylbenzoate <=> 2-Polyprenylphenol. 2-Polyprenylphenol + CO2 <=> 4-Hydroxy-3-polyprenylbenzoate (R04985, EC 4.1.1.98). Catalysed by flavin prenyltransferase: GBF35_47215.
* 2-Methoxy-6-all-trans-polyprenyl-1,4-benzoquinol <=> 5-Methoxy-2-methyl-3-(all-trans-polyprenyl)benzene-1,4-diol. S-Adenosyl-L-methionine + 2-Methoxy-6-all-trans-polyprenyl-1,4-benzoquinol <=> S-Adenosyl-L-homocysteine + 5-Methoxy-2-methyl-3-(all-trans-polyprenyl)benzene-1,4-diol (R09737, EC 2.1.1.201). Catalysed by demethylmenaquinone methyltransferase / 2-methoxy-6-polyprenyl-1,4-benzoquinol methylase: GBF35_02465.
* D-Fructose 6-phosphate <=> D-Mannose 6-phosphate. D-Mannose 6-phosphate <=> D-Fructose 6-phosphate (R00772, EC 5.3.1.8). Catalysed by mannose-6-phosphate isomerase: manA (GBF35_31100); glucose/mannose-6-phosphate isomerase: GBF35_06670.
* D-Mannose 6-phosphate <=> D-Mannose 1-phosphate (R01818, EC 5.4.2.8). Catalysed by phosphomannomutase: GBF35_05825, GBF35_06660; mannose-1-phosphate guanylyltransferase / phosphomannomutase: GBF35_21875.
* D-Mannose 1-phosphate <=> GDP-mannose. GTP + D-Mannose 1-phosphate <=> Diphosphate + GDP-mannose (R00885, EC 2.7.7.13). Catalysed by mannose-1-phosphate guanylyltransferase: GBF35_06570; mannose-1-phosphate guanylyltransferase / phosphomannomutase: GBF35_21875.
* L-Galactose <=> L-Galactono-1,4-lactone. L-Galactose + NAD+ <=> L-Galactono-1,4-lactone + NADH + H+ (R07675, EC 1.1.1.122). Catalysed by D-threo-aldose 1-dehydrogenase: GBF35_43265, GBF35_50780.
* Anthraniloyl-CoA <=> 2-Methylquinolin-4-ol. Anthraniloyl-CoA + 2 Malonyl-CoA <=> 2-Methylquinolin-4-ol + 3 CO2 + 3 CoA (R12049, EC 2.3.1.-). Catalysed by acyl carrier protein: GBF35_38090, GBF35_40065.
* Indoleglycerol phosphate <=> Indole. Indoleglycerol phosphate <=> Indole + D-Glyceraldehyde 3-phosphate (R02340, EC 4.2.1.20). Catalysed by tryptophan synthase alpha chain: GBF35_18620, trpA; tryptophan synthase beta chain: trpB.
* L-Methionine <=> S-Adenosyl-L-methionine. Orthophosphate + Diphosphate + S-Adenosyl-L-methionine <=> ATP + L-Methionine + H2O (R00177, EC 2.5.1.6). Catalysed by S-adenosylmethionine synthetase: GBF35_13370, GBF35_18125.
* L-4-Hydroxyphenylglycine + L-Arginine + L-Serine <=> Nocardicin G. 5 ATP + 3 L-4-Hydroxyphenylglycine + L-Arginine + L-Serine + H2O <=> 5 AMP + 5 Diphosphate + Nocardicin G + L-4-Hydroxyphenylglycyl-L-arginine (R10880). Catalysed by MbtH protein: GBF35_13340.
* L-Tryptophan <=> Tryptamine. L-Tryptophan <=> Tryptamine + CO2 (R00685, EC 4.1.1.105, 4.1.1.28). Catalysed by aromatic-L-amino-acid/L-tryptophan decarboxylase: GBF35_21550.
* dTDP-3-methyl-4-oxo-2,6-dideoxy-D-glucose <=> dTDP-3-methyl-4-oxo-2,6-dideoxy-L-allose (R08934, EC 5.1.3.-). Catalysed by 5-epimerase: GBF35_40095.
* dTDP-4-oxo-2,6-dideoxy-D-allose <=> dTDP-4-oxo-2,6-dideoxy-L-mannose (R06433, EC 5.1.3.-). Catalysed by 5-epimerase: GBF35_40095.
* 2-Hydroxy-5-methyl-1-naphthoate <=> 2,7-Dihydroxy-5-methyl-1-naphthoate. 2-Hydroxy-5-methyl-1-naphthoate + 2 Reduced ferredoxin + 2 H+ + Oxygen <=> 2,7-Dihydroxy-5-methyl-1-naphthoate + 2 Oxidized ferredoxin + H2O (R10796, EC 1.14.15.31). Catalysed by 2-hydroxy-5-methyl-1-naphthoate 7-hydroxylase: GBF35_14365, GBF35_31095, GBF35_34610.
* dTDP-3-oxo-4,6-dideoxy-D-glucose <=> dTDP-3-amino-3,4,6-trideoxy-D-glucose. dTDP-3-oxo-4,6-dideoxy-D-glucose + L-Glutamate <=> dTDP-3-amino-3,4,6-trideoxy-D-glucose + 2-Oxoglutarate (R06426, EC 2.6.1.106). Catalysed by dTDP-3-amino-2,3,6-trideoxy-4-keto-D-glucose/dTDP-3-amino-3,4,6-trideoxy-alpha-D-glucose/dTDP-2,6-dideoxy-D-kanosamine transaminase: GBF35_40090.
* dTDP-3-oxo-2,6-dideoxy-D-glucose <=> dTDP-2,6-dideoxy-D-kanosamine (R08928). Catalysed by dTDP-3-amino-2,3,6-trideoxy-4-keto-D-glucose/dTDP-3-amino-3,4,6-trideoxy-alpha-D-glucose/dTDP-2,6-dideoxy-D-kanosamine transaminase: GBF35_40090.
* Fe-coproporphyrin III <=> Heme. Fe-coproporphyrin III + 2 Hydrogen peroxide <=> Heme + 2 CO2 + 4 H2O (R11522, EC 1.3.98.5). Catalysed by hydrogen peroxide-dependent heme synthase: GBF35_36875.
* L-Arogenate <=> L-Phenylalanine. L-Arogenate <=> L-Phenylalanine + H2O + CO2 (R00691, EC 4.2.1.51). Catalysed by prephenate dehydratase: pheA.
* O-Acetyl-L-serine + Hydrogen sulfide <=> L-Cysteine. O-Acetyl-L-serine + Hydrogen sulfide <=> L-Cysteine + Acetate (R00897, EC 2.5.1.47). Catalysed by cysteine synthase: GBF35_05125, GBF35_42365.
* trans,trans-Farnesyl diphosphate <=> di-trans,poly-cis-Undecaprenyl diphosphate. trans,trans-Farnesyl diphosphate + 8 Isopentenyl diphosphate <=> di-trans,poly-cis-Undecaprenyl diphosphate + 8 Diphosphate (R06447, EC 2.5.1.31). Catalysed by undecaprenyl diphosphate synthase: uppS (GBF35_00495).
* trans,trans-Farnesyl diphosphate <=> (1E,4S,5E,7R)-Germacra-1(10),5-dien-11-ol. trans,trans-Farnesyl diphosphate + H2O <=> (1E,4S,5E,7R)-Germacra-1(10),5-dien-11-ol + Diphosphate (R07647, EC 4.2.3.22). Catalysed by germacradienol/geosmin synthase: GBF35_49900.
* (1E,4S,5E,7R)-Germacra-1(10),5-dien-11-ol <=> Geosmin. (1E,4S,5E,7R)-Germacra-1(10),5-dien-11-ol + H2O <=> Geosmin + Acetone (R09487, EC 4.1.99.16). Catalysed by germacradienol/geosmin synthase: GBF35_49900.
* Acyl-carrier protein + Malonyl-CoA <=> Malonyl-[acyl-carrier protein]. Malonyl-CoA + Acyl-carrier protein <=> CoA + Malonyl-[acyl-carrier protein] (R01626, EC 2.3.1.39). Catalysed by [acyl-carrier-protein] S-malonyltransferase: GBF35_05540, GBF35_38080, GBF35_40030.
* Ultra-long-chain mono-unsaturated trans-2-enoyl-[acyl-carrier protein] <=> Ultra-long-chain mono-unsaturated acyl-[acyl-carrier protein]. Ultra-long-chain mono-unsaturated acyl-[acyl-carrier protein] + NAD+ <=> Ultra-long-chain mono-unsaturated trans-2-enoyl-[acyl-carrier protein] + NADH + H+ (R13269, EC 1.3.1.118). Catalysed by meromycolic acid enoyl-[acyl-carrier protein] reductase: fabI (GBF35_32365).
* Ultra-long-chain di-unsaturated trans-2-enoyl-[acyl-carrier protein] <=> Ultra-long-chain di-unsaturated acyl-[acyl-carrier protein]. Ultra-long-chain di-unsaturated acyl-[acyl-carrier protein] + NAD+ <=> Ultra-long-chain di-unsaturated trans-2-enoyl-[acyl-carrier protein] + NADH + H+ (R13273, EC 1.3.1.118). Catalysed by meromycolic acid enoyl-[acyl-carrier protein] reductase: fabI.
* Acetyl-CoA <=> Malonyl-CoA. ATP + Acetyl-CoA + HCO3- <=> ADP + Orthophosphate + Malonyl-CoA (R00742, EC 6.4.1.2). Catalysed by acetyl-CoA carboxylase, biotin carboxylase subunit: GBF35_43790; acetyl-CoA carboxylase biotin carboxyl carrier protein: GBF35_43785; acetyl-CoA/propionyl-CoA/long-chain acyl-CoA carboxylase, biotin carboxylase, biotin carboxyl carrier protein: GBF35_06045; acetyl-CoA/propionyl-CoA carboxylase carboxyl transferase subunit: GBF35_13360, GBF35_38100, GBF35_40150.
* Acetaldehyde <=> Acetate. Acetaldehyde + NAD+ + H2O <=> Acetate + NADH + H+ (R00710, EC 1.2.1.3). Catalysed by aldehyde dehydrogenase (NAD+): GBF35_03425, GBF35_07645, GBF35_28385, GBF35_39245, GBF35_42310, GBF35_46515.
* Acetate <=> Acetyl-CoA. ATP + Acetate + CoA <=> AMP + Diphosphate + Acetyl-CoA (R00235, EC 6.2.1.1). Catalysed by acetyl-CoA synthetase: acs (GBF35_02025), GBF35_10075.
* Propanoyl-CoA + Acetyl-CoA <=> 2-Methylacetoacetyl-CoA. Propanoyl-CoA + Acetyl-CoA <=> CoA + 2-Methylacetoacetyl-CoA (R00927, EC 2.3.1.16). Catalysed by acetyl-CoA acyltransferase: GBF35_04570, GBF35_43235, GBF35_36935.
* cis-beta-D-Glucosyl-2-hydroxycinnamate <=> cis-2-Hydroxycinnamate. cis-beta-D-Glucosyl-2-hydroxycinnamate + H2O <=> cis-2-Hydroxycinnamate + D-Glucose (R04998, EC 3.2.1.21). Catalysed by beta-glucosidase: GBF35_05880, GBF35_05965, GBF35_17120, GBF35_29880, GBF35_32505, GBF35_38185; beta-glucosidase: GBF35_08220, GBF35_11770, GBF35_19860, GBF35_27775, GBF35_29835, GBF35_32580, GBF35_35395, GBF35_42295.
* Malonyl-CoA <=> Dodecanoyl-[acyl-carrier protein]. Malonyl-CoA + Acetyl-CoA <=> Dodecanoyl-[acyl-carrier protein] (R11671). Catalysed by 3-oxoacyl-[acyl-carrier protein] reductase: GBF35_03580, GBF35_05315, GBF35_05930, GBF35_10280, GBF35_13050, fabG (GBF35_13595), GBF35_15060, GBF35_23700, GBF35_33915, GBF35_39240, GBF35_40070, GBF35_43395; [acyl-carrier-protein] S-malonyltransferase: GBF35_05540, GBF35_38080, GBF35_40030.
* L-Aspartate <=> Oxaloacetate. L-Aspartate + 2-Oxoglutarate <=> Oxaloacetate + L-Glutamate (R00355, EC 2.6.1.1). Catalysed by aspartate aminotransferase: GBF35_04635, GBF35_51055.
* Phosphoenolpyruvate + Glycerone <=> Pyruvate + Glycerone phosphate (R01012, EC 2.7.1.121). Catalysed by phosphoenolpyruvate---glycerone phosphotransferase subunit DhaK: dhaK (GBF35_19070).
* Glycerone phosphate <=> sn-Glycerol 1-phosphate. sn-Glycerol 1-phosphate + NAD+ <=> Glycerone phosphate + NADH + H+ (R05679, EC 1.1.1.261). Catalysed by glycerol-1-phosphate dehydrogenase [NAD(P)+]: GBF35_06485.
* Glycerone phosphate <=> sn-Glycerol 1-phosphate. sn-Glycerol 1-phosphate + NADP+ <=> Glycerone phosphate + NADPH + H+ (R05680, EC 1.1.1.261). Catalysed by glycerol-1-phosphate dehydrogenase [NAD(P)+]: GBF35_06485.
* Pyruvate <=> Phosphoenolpyruvate. ATP + Pyruvate + H2O <=> AMP + Phosphoenolpyruvate + Orthophosphate (R00199, EC 2.7.9.2). Catalysed by pyruvate, water dikinase: GBF35_25460.
* Pyruvate <=> Phosphoenolpyruvate. ATP + Pyruvate <=> ADP + Phosphoenolpyruvate (R00200, EC 2.7.1.40). Catalysed by pyruvate kinase: pyk (GBF35_18695).
* Pyruvate <=> Acetyl-CoA. Pyruvate + CoA + NAD+ <=> Acetyl-CoA + CO2 + NADH + H+ (R00209, EC 1.2.1.104). Catalysed by pyruvate dehydrogenase E1 component: aceE (GBF35_30830), aceE (GBF35_37960); dihydrolipoyl dehydrogenase: lpdA; pyruvate dehydrogenase E2 component (dihydrolipoyllysine-residue acetyltransferase): sucB (GBF35_17165).
* Pyruvate <=> Acetyl-CoA. 2 Reduced ferredoxin + Acetyl-CoA + CO2 + 2 H+ <=> 2 Oxidized ferredoxin + Pyruvate + CoA (R01196, EC 1.2.7.11). Catalysed by 2-oxoglutarate/2-oxoacid ferredoxin oxidoreductase subunit alpha: GBF35_02850; 2-oxoglutarate/2-oxoacid ferredoxin oxidoreductase subunit beta: GBF35_02845.
* Oxaloacetate <=> Phosphoenolpyruvate. GTP + Oxaloacetate <=> GDP + Phosphoenolpyruvate + CO2 (R00431, EC 4.1.1.32). Catalysed by phosphoenolpyruvate carboxykinase (GTP): GBF35_44880.
* Oxaloacetate <=> Phosphoenolpyruvate. ITP + Oxaloacetate <=> IDP + Phosphoenolpyruvate + CO2 (R00726, EC 4.1.1.32). Catalysed by phosphoenolpyruvate carboxykinase (GTP): GBF35_44880.
* 4-Coumarate <=> 4-Hydroxystyrene. 4-Coumarate <=> 4-Hydroxystyrene + CO2 (R02952, EC 4.1.1.102). Catalysed by flavin prenyltransferase: GBF35_47215.
* Sinapyl alcohol <=> Syringyl lignin (R03919, EC 1.11.1.21). Catalysed by catalase-peroxidase: katG (GBF35_21910).
* 3,4-Dihydroxy-L-phenylalanine <=> Dopamine. 3,4-Dihydroxy-L-phenylalanine <=> Dopamine + CO2 (R02080, EC 4.1.1.28). Catalysed by aromatic-L-amino-acid/L-tryptophan decarboxylase: GBF35_21550.
* Dopamine <=> 3,4-Dihydroxyphenylacetaldehyde. Dopamine + H2O + Oxygen <=> 3,4-Dihydroxyphenylacetaldehyde + Ammonia + Hydrogen peroxide (R04300, EC 1.4.3.4). Catalysed by monoamine oxidase: GBF35_23780, GBF35_43040.
* (S)-4-Hydroxymandelate <=> 4-Hydroxyphenylglyoxylate. (S)-4-Hydroxymandelate + Oxygen <=> 4-Hydroxyphenylglyoxylate + Hydrogen peroxide (R06633, EC 1.1.3.46). Catalysed by 4-hydroxymandelate oxidase: GBF35_33890.
* L-Tyrosine <=> 3-(4-Hydroxyphenyl)pyruvate. L-Tyrosine + 2-Oxoglutarate <=> 3-(4-Hydroxyphenyl)pyruvate + L-Glutamate (R00734, EC 2.6.1.1, 2.6.1.9). Catalysed by aspartate aminotransferase: GBF35_04635, GBF35_51055; histidinol-phosphate aminotransferase: hisC, GBF35_18510.
* L-Tyrosine <=> Tyramine. L-Tyrosine <=> Tyramine + CO2 (R00736, EC 4.1.1.28). Catalysed by aromatic-L-amino-acid/L-tryptophan decarboxylase: GBF35_21550.
* Coniferyl alcohol <=> Guaiacyl lignin (R02596, EC 1.11.1.21). Catalysed by catalase-peroxidase: katG.
* 4-Coumaryl alcohol <=> p-Hydroxyphenyl lignin (R04007, EC 1.11.1.21). Catalysed by catalase-peroxidase: katG.
* Isopentenyl diphosphate + Geranyl diphosphate <=> 2-cis,6-trans-Farnesyl diphosphate. Geranyl diphosphate + Isopentenyl diphosphate <=> 2-cis,6-trans-Farnesyl diphosphate + Diphosphate (R08528, EC 2.5.1.68). Catalysed by short-chain Z-isoprenyl diphosphate synthase: uppS (GBF35_31265), GBF35_44850.
* 2-cis,6-trans-Farnesyl diphosphate <=> trans,polycis-Polyprenyl diphosphate. 2-cis,6-trans-Farnesyl diphosphate + n Isopentenyl diphosphate <=> n Diphosphate + trans,polycis-Polyprenyl diphosphate (R09731, EC 2.5.1.88). Catalysed by trans,polycis-polyprenyl diphosphate synthase: GBF35_11800.
* Dimethylallyl diphosphate <=> tRNA containing 6-isopentenyladenosine. Dimethylallyl diphosphate + tRNA adenine <=> Diphosphate + tRNA containing 6-isopentenyladenosine (R01122, EC 2.5.1.75). Catalysed by tRNA dimethylallyltransferase: miaA (GBF35_11070).
* Dimethylallyl diphosphate <=> 1-Hydroxy-2-methyl-2-butenyl 4-diphosphate. Dimethylallyl diphosphate + 2 Oxidized ferredoxin + H2O <=> 1-Hydroxy-2-methyl-2-butenyl 4-diphosphate + 2 Reduced ferredoxin + 2 H+ (R08210, EC 1.17.7.4). Catalysed by 4-hydroxy-3-methylbut-2-en-1-yl diphosphate reductase: ispH, GBF35_44680, GBF35_49890.
* Menaquinone <=> Menaquinol. Menaquinone + H+ + NADH <=> Menaquinol + NAD+ (R02964, EC 1.6.5.2). Catalysed by NAD(P)H dehydrogenase (quinone): GBF35_27750; NAD(P)H dehydrogenase (quinone): GBF35_00140, wrbA (GBF35_12820), wrbA (GBF35_14340); NAD(P)H dehydrogenase (quinone): GBF35_22230, GBF35_23240, GBF35_46680.
* 6-Amino-6-deoxyfutalosine <=> Futalosine. 6-Amino-6-deoxyfutalosine + H2O <=> Futalosine + Ammonia (R10695, EC 3.5.4.40). Catalysed by aminodeoxyfutalosine deaminase: GBF35_33020.
* Phenazine-1-carboxylate <=> 1-Hydroxyphenazine. Phenazine-1-carboxylate + NADH + Oxygen + H+ <=> 1-Hydroxyphenazine + NAD+ + CO2 + H2O (R11578, EC 1.14.13.218). Catalysed by 5-methylphenazine-1-carboxylate 1-monooxygenase: GBF35_47245.
* 2,3-Dihydroxybenzoate <=> Enterochelin. 6 ATP + 3 2,3-Dihydroxybenzoate + 3 L-Serine <=> Enterochelin + 6 AMP + 6 Diphosphate (R07644, EC 6.3.2.14). Catalysed by enterobactin synthetase component D / holo-[acyl-carrier protein] synthase: GBF35_13175.
* Phylloquinol <=> Phylloquinone. Phylloquinone + NADH + H+ <=> Phylloquinol + NAD+ (R03816, EC 1.6.5.2). Catalysed by NAD(P)H dehydrogenase (quinone): GBF35_27750; NAD(P)H dehydrogenase (quinone): GBF35_00140, wrbA; NAD(P)H dehydrogenase (quinone): GBF35_22230, GBF35_23240, GBF35_46680.
* L-Valine <=> 3-Methyl-2-oxobutanoic acid. L-Valine + H2O + NAD+ <=> 3-Methyl-2-oxobutanoic acid + Ammonia + NADH + H+ (R01434, EC 1.4.1.23). Catalysed by valine dehydrogenase (NAD+): GBF35_48125.
* 2-Oxoglutarate <=> Succinyl-CoA. 2 Reduced ferredoxin + Succinyl-CoA + CO2 + 2 H+ <=> 2 Oxidized ferredoxin + 2-Oxoglutarate + CoA (R01197, EC 1.2.7.11, 1.2.7.3). Catalysed by 2-oxoglutarate/2-oxoacid ferredoxin oxidoreductase subunit alpha: GBF35_02850; 2-oxoglutarate/2-oxoacid ferredoxin oxidoreductase subunit beta: GBF35_02845.
* 2-Oxoglutarate <=> Succinyl-CoA. 2-Oxoglutarate + CoA + NAD+ <=> Succinyl-CoA + CO2 + NADH + H+ (R08549, EC 1.2.1.105). Catalysed by dihydrolipoyl dehydrogenase: lpdA; 2-oxoglutarate dehydrogenase E2 component (dihydrolipoamide succinyltransferase): GBF35_21195; multifunctional 2-oxoglutarate metabolism enzyme: GBF35_43515.
* L-Glutamate <=> 2-Oxoglutarate. 2 L-Glutamate + NADP+ <=> L-Glutamine + 2-Oxoglutarate + NADPH + H+ (R00114, EC 1.4.1.13). Catalysed by glutamate synthase (NADPH) large chain: gltB (GBF35_18665); glutamate synthase (NADPH) small chain: gltD (GBF35_18670).
* L-Glutamate <=> L-Glutamyl 5-phosphate. ATP + L-Glutamate <=> ADP + L-Glutamyl 5-phosphate (R00239, EC 2.7.2.11). Catalysed by glutamate 5-kinase: GBF35_39020.
* L-Glutamate <=> N-Acetyl-L-glutamate. Acetyl-CoA + L-Glutamate <=> CoA + N-Acetyl-L-glutamate (R00259, EC 2.3.1.1). Catalysed by amino-acid N-acetyltransferase: GBF35_50120; glutamate N-acetyltransferase / amino-acid N-acetyltransferase: argJ (GBF35_33350); N-acetylglutamate synthase: GBF35_38240.
* N-Acetyl-L-glutamate <=> N-Acetyl-L-glutamate 5-phosphate. ATP + N-Acetyl-L-glutamate <=> ADP + N-Acetyl-L-glutamate 5-phosphate (R02649, EC 2.7.2.8). Catalysed by acetylglutamate kinase: argB (GBF35_33345).
* Uroporphyrinogen I <=> Coproporphyrinogen I. Uroporphyrinogen I <=> Coproporphyrinogen I + 4 CO2 (R04972, EC 4.1.1.37). Catalysed by uroporphyrinogen decarboxylase: hemE.
* Coproporphyrinogen III <=> Coproporphyrin III. Coproporphyrinogen III + 3 Oxygen <=> Coproporphyrin III + 3 Hydrogen peroxide (R04178, EC 1.3.3.15). Catalysed by protoporphyrinogen/coproporphyrinogen III oxidase: hemG.
* Protoporphyrin <=> Magnesium protoporphyrin. ATP + Protoporphyrin + Magnesium cation + H2O <=> ADP + Orthophosphate + Magnesium protoporphyrin + 2 H+ (R03877, EC 6.6.1.1). Catalysed by magnesium chelatase subunit I: GBF35_44970.
* Heme <=> Heme O. Heme + H2O + trans,trans-Farnesyl diphosphate <=> Heme O + Diphosphate (R07411, EC 2.5.1.141). Catalysed by heme o synthase: GBF35_32985.
* Heme O <=> Heme A. Heme O + H2O + 2 Acceptor <=> Heme A + 2 Reduced acceptor (R07412, EC 1.17.99.9). Catalysed by heme a synthase: GBF35_32975.
* Heme <=> Biliverdin. Heme + 6 Reduced ferredoxin + 3 Oxygen + 6 H+ <=> Biliverdin + Fe2+ + CO + 6 Oxidized ferredoxin + 3 H2O (R11579, EC 1.14.15.20). Catalysed by heme oxygenase (biliverdin-producing, ferredoxin): GBF35_19645.
* 3-Phospho-D-glycerate <=> 3-Phospho-D-glyceroyl phosphate. ATP + 3-Phospho-D-glycerate <=> ADP + 3-Phospho-D-glyceroyl phosphate (R01512, EC 2.7.2.3). Catalysed by phosphoglycerate kinase: pgk (GBF35_33110).
* 3-Phospho-D-glycerate <=> 3-Phosphonooxypyruvate. 3-Phospho-D-glycerate + NAD+ <=> 3-Phosphonooxypyruvate + NADH + H+ (R01513, EC 1.1.1.95). Catalysed by D-3-phosphoglycerate dehydrogenase / 2-oxoglutarate reductase: GBF35_24780, GBF35_42245, GBF35_42750.
* L-Serine <=> Pyruvate. L-Serine <=> Pyruvate + Ammonia (R00220, EC 4.3.1.17, 4.3.1.19). Catalysed by L-serine dehydratase: GBF35_09050; threonine dehydratase: GBF35_00640, GBF35_08350, GBF35_16870, GBF35_27665.
* L-Serine <=> O-Phospho-L-serine. O-Phospho-L-serine + H2O <=> L-Serine + Orthophosphate (R00582, EC 3.1.3.3). Catalysed by phosphoserine phosphatase: serB (GBF35_02100).
* O-Phospho-L-serine <=> 3-Phosphonooxypyruvate. O-Phospho-L-serine + 2-Oxoglutarate <=> 3-Phosphonooxypyruvate + L-Glutamate (R04173, EC 2.6.1.52). Catalysed by phosphoserine aminotransferase: GBF35_04485.
* L-Serine <=> L-Cysteine. L-Serine + Hydrogen sulfide <=> L-Cysteine + H2O (R00891, EC 4.2.1.22). Catalysed by cystathionine beta-synthase: GBF35_45040.
* L-Serine <=> L-Cystathionine. L-Serine + L-Homocysteine <=> L-Cystathionine + H2O (R01290, EC 4.2.1.22). Catalysed by cystathionine beta-synthase: GBF35_45040.
* L-Cystathionine <=> L-Homocysteine. L-Cystathionine + H2O <=> L-Homocysteine + Ammonia + Pyruvate (R01286, EC 4.4.1.13). Catalysed by cysteine-S-conjugate beta-lyase: GBF35_38475.
* L-Homocysteine <=> L-Methionine. 5-Methyltetrahydrofolate + L-Homocysteine <=> Tetrahydrofolate + L-Methionine (R00946, EC 2.1.1.13). Catalysed by 5-methyltetrahydrofolate--homocysteine methyltransferase: metH (GBF35_32235).
* 2-(2'-Methylthio)ethylmalic acid <=> 3-(2'-Methylthio)ethylmalic acid (R08620, EC 4.2.1.170). Catalysed by 3-isopropylmalate/(R)-2-methylmalate dehydratase large subunit: leuC.
* 2-Oxo-5-methylthiopentanoic acid <=> Homomethionine. 2-Oxo-5-methylthiopentanoic acid + L-Amino acid <=> Homomethionine + 2-Oxo acid (R08622, EC 2.6.1.-). Catalysed by branched-chain amino acid aminotransferase: GBF35_33950, GBF35_42740.
* L-Homocysteine <=> L-Methionine. 5-Methyltetrahydropteroyltri-L-glutamate + L-Homocysteine <=> Tetrahydropteroyltri-L-glutamate + L-Methionine (R04405, EC 2.1.1.14). Catalysed by 5-methyltetrahydropteroyltriglutamate--homocysteine methyltransferase: metE (GBF35_10430).
* L-Homocysteine <=> L-Methionine. S-Methyl-L-methionine + L-Homocysteine <=> 2 L-Methionine (R11063, EC 2.1.1.10). Catalysed by homocysteine S-methyltransferase: mmuM (GBF35_17715).
* D-Glycerate <=> 2-Phospho-D-glycerate. D-Glycerate + ATP <=> 2-Phospho-D-glycerate + ADP (R08572, EC 2.7.1.165). Catalysed by glycerate 2-kinase: GBF35_17905.
* 2-Phospho-D-glycerate <=> Phosphoenolpyruvate. 2-Phospho-D-glycerate <=> Phosphoenolpyruvate + H2O (R00658, EC 4.2.1.11). Catalysed by enolase 1/2/3: GBF35_45125, GBF35_48850.
* 2-Phospho-D-glycerate <=> 3-Phospho-D-glycerate (R01518, EC 5.4.2.11). Catalysed by 2,3-bisphosphoglycerate-dependent phosphoglycerate mutase: GBF35_04145; 2,3-bisphosphoglycerate-dependent phosphoglycerate mutase: GBF35_28255.
* Ammonia <=> Carbamoyl phosphate. ATP + Ammonia + HCO3- <=> ADP + Carbamoyl phosphate + H2O (R00150, EC 2.7.2.2). Catalysed by carbamate kinase: GBF35_14250, arcC (GBF35_18050).
* Ammonia <=> L-Glutamine. L-Glutamine + H2O <=> L-Glutamate + Ammonia (R00256, EC 3.5.1.2, 6.3.5.5). Catalysed by carbamoyl-phosphate synthase large subunit: carB; carbamoyl-phosphate synthase small subunit: carA; phosphoribosylformylglycinamidine synthase subunit PurQ / glutaminase: purQ (GBF35_48055).
* Acarbose <=> Acarbose 7IV-phosphate. ATP + Acarbose <=> ADP + Acarbose 7IV-phosphate (R11184, EC 2.7.1.187). Catalysed by acarbose 7IV-phosphotransferase: GBF35_20075.
* L-Proline <=> (S)-1-Pyrroline-5-carboxylate. L-Proline + NAD+ <=> (S)-1-Pyrroline-5-carboxylate + NADH + H+ (R01248, EC 1.5.1.2). Catalysed by pyrroline-5-carboxylate reductase: proC (GBF35_02265).
* L-Proline <=> (S)-1-Pyrroline-5-carboxylate. L-Proline + NADP+ <=> (S)-1-Pyrroline-5-carboxylate + NADPH + H+ (R01251, EC 1.5.1.2). Catalysed by pyrroline-5-carboxylate reductase: proC.
* L-Proline <=> (S)-1-Pyrroline-5-carboxylate. L-Proline + Quinone <=> (S)-1-Pyrroline-5-carboxylate + Hydroquinone (R01253, EC 1.5.5.2). Catalysed by proline dehydrogenase: GBF35_02260, GBF35_19180.
* ATP + Glycerol <=> ADP + sn-Glycerol 3-phosphate (R00847, EC 2.7.1.30). Catalysed by glycerol kinase: glpK (GBF35_08810), GBF35_12905, glpK (GBF35_17840), glpK (GBF35_37680).
* Links sn-Glycerol 3-phosphate and Glycerol. sn-Glycerol 3-phosphate + H2O <=> Glycerol + Orthophosphate (R00841, EC 3.1.3.21). Catalysed by glycerol-1-phosphatase: GBF35_33245.
* Links D-Glyceraldehyde and D-Glycerate. D-Glyceraldehyde + NAD+ + H2O <=> D-Glycerate + NADH + H+ (R01752, EC 1.2.1.3). Catalysed by aldehyde dehydrogenase (NAD+): GBF35_03425, GBF35_07645, GBF35_28385, GBF35_39245, GBF35_42310, GBF35_46515.
* CDP-diacylglycerol <=> Phosphatidylserine. CDP-diacylglycerol + L-Serine <=> CMP + Phosphatidylserine (R01800, EC 2.7.8.8). Catalysed by CDP-diacylglycerol---serine O-phosphatidyltransferase: pssA (GBF35_33175).
* Phosphatidylserine <=> Phosphatidylethanolamine. Phosphatidylserine <=> Phosphatidylethanolamine + CO2 (R02055, EC 4.1.1.65). Catalysed by phosphatidylserine decarboxylase: GBF35_33180.
* Phosphatidate <=> CDP-diacylglycerol. CTP + Phosphatidate <=> Diphosphate + CDP-diacylglycerol (R01799, EC 2.7.7.41). Catalysed by phosphatidate cytidylyltransferase: GBF35_09730.
* Phosphatidate <=> 1-Acyl-sn-glycerol 3-phosphate. Phosphatidate + CoA <=> 1-Acyl-sn-glycerol 3-phosphate + Acyl-CoA (R02241, EC 2.3.1.51). Catalysed by 1-acyl-sn-glycerol-3-phosphate acyltransferase: GBF35_17700, GBF35_31710, GBF35_42510.
* 1,2-Diacyl-sn-glycerol <=> Phosphatidate. ATP + 1,2-Diacyl-sn-glycerol <=> ADP + Phosphatidate (R02240, EC 2.7.1.107). Catalysed by diacylglycerol kinase (ATP): GBF35_32050.
* Links Triacylglycerol and 1,2-Diacyl-sn-glycerol. Triacylglycerol + CoA <=> 1,2-Diacyl-sn-glycerol + Acyl-CoA (R02251, EC 2.3.1.20). Catalysed by wax synthase / diacylglycerol O-acyltransferase: GBF35_27935.
